# beta-Lactam resistance - Rhodococcus sp. WMMA185
KEGG pathway rhw01501
Organism: Rhodococcus sp. WMMA185 (Prokaryotes > Bacteria > Actinomycetota > Rhodococcus)
Projected from a reference pathway through KEGG orthologs, so not all of it need apply to this organism.
Class: Human Diseases > Drug resistance: antimicrobial

Interactions and regulation (reference wiring, genes placed by orthology):
- Key: -> activation, -| inhibition, => induced expression, =| repressed expression, --- binding, -+- dissociation, ..> indirect effect, -/- lost interaction, ... state change.
- beta-Lactam antibiotics -| BFN03_09535 [ftsI]
- beta-Lactam antibiotics -> BFN03_16055 [oppA] group (BFN03_16055 [oppA], BFN03_16050 [oppB], BFN03_16045 [oppC], BFN03_16040 [oppF]) (indirect effect)
- beta-Lactam antibiotics -> BFN03_07805 [blaR1]
- BFN03_07805 [blaR1] -| BFN03_07810 [blaI]
- BFN03_16055 [oppA] group -> BFN03_00785 [nagZ] (indirect effect)
- BFN03_00785 [nagZ] -| BFN03_07810 [blaI] (indirect effect)

Genes:
- BFN03_00785: beta-glucosidase [K01207; EC 3.2.1.52]
- BFN03_16055: ABC transporter substrate-binding protein [K15580]
- BFN03_16050: ABC transporter permease [K15581]
- BFN03_16045: peptide ABC transporter permease [K15582]
- BFN03_16040: ABC transporter ATP-binding protein [K10823, K15583]
- BFN03_07805: Zn-dependent protease with chaperone function [K02172]
- BFN03_07810: transcriptional regulator [K02171]
- BFN03_09535: cell division protein FtsI [K03587; EC 3.4.16.4]
